A KEGG organism pathway
Organism: Pectobacterium peruviense (Prokaryotes > Bacteria > Enterobacteria > Pectobacterium) (part 6 of 9)
Projected from a reference pathway through KEGG orthologs, so not all of it need apply to this organism.

Further reactions
Hydroxypyruvate <=> D-Glycerate. D-Glycerate + NADP+ <=> Hydroxypyruvate + NADPH + H+ (R01392, EC 1.1.1.79, 1.1.1.81). Catalysed by glyoxylate/hydroxypyruvate/2-ketogluconate reductase: ghrB.
Uridine <=> alpha-D-Ribose 1-phosphate. Uridine + Orthophosphate <=> Uracil + alpha-D-Ribose 1-phosphate (R01876, EC 2.4.2.2, 2.4.2.3). Catalysed by uridine phosphorylase: udp (DUT67_21100); purine/pyrimidine-nucleoside phosphorylase: ppnP.
D-Xylulose <=> D-Xylulose 5-phosphate. ATP + D-Xylulose <=> ADP + D-Xylulose 5-phosphate (R01639, EC 2.7.1.17). Catalysed by xylulokinase: xylB (DUT67_21510).
Cob(II)yrinate a,c diamide <=> Adenosyl cobyrinate a,c diamide. 2 ATP + 2 Cob(II)yrinate a,c diamide + [Reduced NADPH---hemoprotein reductase] <=> 2 Triphosphate + 2 Adenosyl cobyrinate a,c diamide + [Oxidized NADPH---hemoprotein reductase] (R12184, EC 2.5.1.17). Catalysed by cob(I)alamin adenosyltransferase: cobO (DUT67_11000).
5-Carboxy-2-pentenoyl-CoA <=> (3S)-3-Hydroxyadipyl-CoA. 5-Carboxy-2-pentenoyl-CoA + H2O <=> (3S)-3-Hydroxyadipyl-CoA (R06942, EC 4.2.1.17). Catalysed by 3-hydroxyacyl-CoA dehydrogenase / enoyl-CoA hydratase / 3-hydroxybutyryl-CoA epimerase: fadJ; 3-hydroxyacyl-CoA dehydrogenase / enoyl-CoA hydratase / 3-hydroxybutyryl-CoA epimerase / enoyl-CoA isomerase: fadB.
(3S)-3-Hydroxyadipyl-CoA <=> 3-Oxoadipyl-CoA. (3S)-3-Hydroxyadipyl-CoA + NAD+ <=> 3-Oxoadipyl-CoA + NADH + H+ (R06941, EC 1.1.1.35). Catalysed by 3-hydroxyacyl-CoA dehydrogenase / enoyl-CoA hydratase / 3-hydroxybutyryl-CoA epimerase: fadJ; 3-hydroxyacyl-CoA dehydrogenase / enoyl-CoA hydratase / 3-hydroxybutyryl-CoA epimerase / enoyl-CoA isomerase: fadB.
3-Oxoadipyl-CoA <=> Succinyl-CoA. Succinyl-CoA + Acetyl-CoA <=> CoA + 3-Oxoadipyl-CoA (R00829, EC 2.3.1.16). Catalysed by acetyl-CoA acyltransferase: fadI, fadA.
3,4-Dihydroxy-L-phenylalanine <=> 4,5-seco-Dopa. 3,4-Dihydroxy-L-phenylalanine + Oxygen <=> 4,5-seco-Dopa (R08836, EC 1.13.11.-). Catalysed by 4,5-DOPA dioxygenase extradiol: ygiD (DUT67_20305).
Coproporphyrin III <=> Fe-coproporphyrin III. Fe-coproporphyrin III + 2 H+ <=> Coproporphyrin III + Fe2+ (R11329, EC 4.99.1.9). Catalysed by protoporphyrin/coproporphyrin ferrochelatase: hemH.
L-Leucine <=> 4-Methyl-2-oxopentanoate. L-Leucine + 2-Oxoglutarate <=> 4-Methyl-2-oxopentanoate + L-Glutamate (R01090, EC 2.6.1.42). Catalysed by branched-chain amino acid aminotransferase: DUT67_01255.
D-Fructose 6-phosphate <=> D-Mannose 6-phosphate. D-Mannose 6-phosphate <=> D-Fructose 6-phosphate (R00772, EC 5.3.1.8). Catalysed by mannose-6-phosphate isomerase: manA (DUT67_10865).
Oxaloacetate <=> L-Aspartate. L-Aspartate + 2-Oxoglutarate <=> Oxaloacetate + L-Glutamate (R00355, EC 2.6.1.1). Catalysed by aspartate aminotransferase: DUT67_12190.
Pyruvate <=> L-Alanine. L-Alanine + 2-Oxoglutarate <=> Pyruvate + L-Glutamate (R00258, EC 2.6.1.2). Catalysed by alanine-synthesizing transaminase: DUT67_07365.
(6Z,9Z,12Z,15Z,18Z,21Z)-Tetracosahexaenoyl-CoA => (2E,6Z,9Z,12Z,15Z,18Z,21Z)-Tetracosaheptaenoyl-CoA. (6Z,9Z,12Z,15Z,18Z,21Z)-Tetracosahexaenoyl-CoA + Oxygen <=> (2E,6Z,9Z,12Z,15Z,18Z,21Z)-Tetracosaheptaenoyl-CoA + Hydrogen peroxide (R07934, EC 1.3.3.6). Catalysed by acyl-CoA oxidase: DUT67_03650.
(6Z,9Z,12Z,15Z,18Z)-Tetracosapentaenoyl-CoA => (2E,6Z,9Z,12Z,15Z,18Z)-Tetracosahexaenoyl-CoA. (6Z,9Z,12Z,15Z,18Z)-Tetracosapentaenoyl-CoA + Oxygen <=> (2E,6Z,9Z,12Z,15Z,18Z)-Tetracosahexaenoyl-CoA + Hydrogen peroxide (R07950, EC 1.3.3.6). Catalysed by acyl-CoA oxidase: DUT67_03650.
N-Acetyl-L-citrulline <=> L-Citrulline. N-Acetyl-L-citrulline + H2O <=> Acetate + L-Citrulline (R09107, EC 3.5.1.16). Catalysed by acetylornithine deacetylase: argE.
Anthraniloyl-CoA <=> 2-Methylquinolin-4-ol. Anthraniloyl-CoA + 2 Malonyl-CoA <=> 2-Methylquinolin-4-ol + 3 CO2 + 3 CoA (R12049, EC 2.3.1.-). Catalysed by acyl carrier protein: acpP (DUT67_08560).
Indoleglycerol phosphate <=> Indole. Indoleglycerol phosphate <=> Indole + D-Glyceraldehyde 3-phosphate (R02340, EC 4.2.1.20). Catalysed by tryptophan synthase alpha chain: trpA; tryptophan synthase beta chain: trpB.
Nitrogen <=> Ammonia. 16 ATP + Nitrogen + 8 Reduced ferredoxin + 8 H+ + 16 H2O <=> 16 Orthophosphate + 16 ADP + 8 Oxidized ferredoxin + 2 Ammonia + Hydrogen (R05185, EC 1.18.6.1). Catalysed by nitrogenase molybdenum-iron protein alpha chain: nifD (DUT67_07785); nitrogenase iron protein NifH: nifH (DUT67_07780); nitrogenase molybdenum-iron protein beta chain: nifK (DUT67_07790).
Acetate <=> Acetyl-CoA. ATP + Acetate + CoA <=> AMP + Diphosphate + Acetyl-CoA (R00235, EC 6.2.1.1). Catalysed by acetyl-CoA synthetase: acs (DUT67_18325).
CO2 <=> Formate. CO2 + Hydrogen <=> Formate (R12754, EC 1.17.98.5). Catalysed by formate dehydrogenase (hydrogenase) / hydrogen-dependent carbon dioxide reductase: fdhF (DUT67_14435), fdhF (DUT67_16005).
5,10-Methylenetetrahydrofolate <=> 5-Methyltetrahydrofolate. 5-Methyltetrahydrofolate + NAD+ <=> 5,10-Methylenetetrahydrofolate + NADH + H+ (R07168, EC 1.5.1.54). Catalysed by methylenetetrahydrofolate reductase (NADH): metF (DUT67_01125).
Cadaverine <=> 5-Aminopentanal. Cadaverine + 2-Oxoglutarate <=> 5-Aminopentanal + L-Glutamate (R12214, EC 2.6.1.82). Catalysed by putrescine aminotransferase: ygjG (DUT67_14265).
5-Aminopentanal <=> 5-Aminopentanoate. 5-Aminopentanal + NAD+ + H2O <=> 5-Aminopentanoate + NADH + H+ (R12215, EC 1.2.1.19). Catalysed by aminobutyraldehyde dehydrogenase: patD (DUT67_14270).
Phosphoenolpyruvate <=> 3-Phosphonopyruvate (R00661, EC 5.4.2.9). Catalysed by phosphoenolpyruvate phosphomutase: aepX (DUT67_19410).
3-Phosphonopyruvate <=> Phosphonoacetaldehyde. 3-Phosphonopyruvate <=> Phosphonoacetaldehyde + CO2 (R04053, EC 4.1.1.82). Catalysed by phosphonopyruvate decarboxylase: aepY (DUT67_19405).
Thiamin monophosphate <=> Thiamine. Thiamin monophosphate + H2O <=> Thiamine + Orthophosphate (R02135, EC 3.1.3.1, 3.1.3.100). Catalysed by alkaline phosphatase: DUT67_01780; ribosome biogenesis GTPase / thiamine phosphate phosphatase: rsgA (DUT67_02640).
L-Threonine <=> 2-Oxobutanoate. L-Threonine <=> 2-Oxobutanoate + Ammonia (R00996, EC 4.3.1.19). Catalysed by threonine dehydratase: ilvA (DUT67_01265), DUT67_14070.
7,8-Dihydroneopterin 3'-triphosphate <=> 6-Pyruvoyltetrahydropterin. 7,8-Dihydroneopterin 3'-triphosphate <=> 6-Pyruvoyltetrahydropterin + Triphosphate (R04286, EC 4.2.3.12). Catalysed by 6-pyruvoyltetrahydropterin/6-carboxytetrahydropterin synthase: queD.
Ammonia <=> L-Glutamine. ATP + L-Glutamate + Ammonia <=> ADP + Orthophosphate + L-Glutamine (R00253, EC 6.3.1.2). Catalysed by glutamine synthetase: glnA (DUT67_21855).
(2R)-3-Sulfolactate <=> 3-Sulfopyruvate. (2R)-3-Sulfolactate + NAD+ <=> 3-Sulfopyruvate + NADH + H+ (R07136, EC 1.1.1.37). Catalysed by malate dehydrogenase: mdh.
L-Aspartate 4-semialdehyde <=> L-2,4-Diaminobutanoate. L-Glutamate + L-Aspartate 4-semialdehyde <=> 2-Oxoglutarate + L-2,4-Diaminobutanoate (R06977, EC 2.6.1.76). Catalysed by diaminobutyrate-2-oxoglutarate transaminase: DUT67_10760.
Propanoyl-CoA <=> Propenoyl-CoA. Propanoyl-CoA + Oxygen <=> Propenoyl-CoA + Hydrogen peroxide (R12356, EC 1.3.3.6). Catalysed by acyl-CoA oxidase: DUT67_03650.
3-Oxopropanoate <=> Acetyl-CoA. 3-Oxopropanoate + CoA + NAD+ <=> Acetyl-CoA + CO2 + NADH + H+ (R00705, EC 1.2.1.18, 1.2.1.27). Catalysed by malonate-semialdehyde dehydrogenase (acetylating) / methylmalonate-semialdehyde dehydrogenase: DUT67_14655.
3-Oxopropanoate <=> Acetyl-CoA. 3-Oxopropanoate + CoA + NADP+ <=> Acetyl-CoA + CO2 + NADPH + H+ (R00706, EC 1.2.1.18). Catalysed by malonate-semialdehyde dehydrogenase (acetylating) / methylmalonate-semialdehyde dehydrogenase: DUT67_14655.
O-Phospho-L-homoserine <=> L-Threonine. O-Phospho-L-homoserine + H2O <=> L-Threonine + Orthophosphate (R01466, EC 4.2.3.1). Catalysed by threonine synthase: thrC (DUT67_03035).
3-Dehydrosphinganine <=> Sphinganine. Sphinganine + NADP+ <=> 3-Dehydrosphinganine + NADPH + H+ (R02978, EC 1.1.1.102). Catalysed by 3-dehydrosphinganine reductase: DUT67_05970.
Reduced FMN <=> FMN. Reduced FMN + NAD+ <=> FMN + NADH + H+ (R05705, EC 1.5.1.39, 1.5.1.41). Catalysed by NAD(P)H-flavin reductase: DUT67_20260, fre (DUT67_20995); FMN reductase [NAD(P)H]: DUT67_20130.
Ascorbate <=> L-Ascorbate 6-phosphate. Protein N(pi)-phospho-L-histidine + Ascorbate <=> Protein histidine + L-Ascorbate 6-phosphate (R07671, EC 2.7.1.194). Catalysed by ascorbate PTS system EIIA or EIIAB component: DUT67_03635, DUT67_11325; ascorbate PTS system EIIB component: DUT67_03630, DUT67_11310; ascorbate PTS system EIIC component: DUT67_03625, DUT67_11315.
L-Ribulose 5-phosphate <=> D-Xylulose 5-phosphate (R05850, EC 5.1.3.4). Catalysed by L-ribulose-5-phosphate 4-epimerase: araD (DUT67_09325).
1-Dephospho-KDO2-lipid A <=> 1-PEtN-KDO2-lipid A. Phosphatidylethanolamine + 1-Dephospho-KDO2-lipid A <=> Diacylglycerol + 1-PEtN-KDO2-lipid A (R12202, EC 2.7.8.43). Catalysed by lipid A ethanolaminephosphotransferase: eptA (DUT67_02225).
Uracil <=> (Z)-3-Ureidoacrylate peracid. Uracil + Reduced FMN + Oxygen <=> (Z)-3-Ureidoacrylate peracid + FMN (R09936, EC 1.14.99.46). Catalysed by flavin reductase: DUT67_10375.
L-Serine <=> Pyruvate. L-Serine <=> Pyruvate + Ammonia (R00220, EC 4.3.1.17, 4.3.1.19). Catalysed by L-serine dehydratase: DUT67_06735, sdaA (DUT67_11445); threonine dehydratase: ilvA, DUT67_14070.
8-Amino-7-(carboxyamino)nonanoate <=> Dethiobiotin. 8-Amino-7-(carboxyamino)nonanoate + ATP <=> Dethiobiotin + ADP + Orthophosphate (R12934, EC 6.3.3.3). Catalysed by dethiobiotin synthetase: bioD.
Decaprenol phosphate + UDP-N-acetyl-D-glucosamine <=> GlcNAc-pyrophosphoryldecaprenol. UDP-N-acetyl-D-glucosamine + Decaprenol phosphate <=> UMP + GlcNAc-pyrophosphoryldecaprenol (R12075, EC 2.7.8.35). Catalysed by UDP-GlcNAc:undecaprenyl-phosphate/decaprenyl-phosphate GlcNAc-1-phosphate transferase: wecA (DUT67_01355), wecA (DUT67_15095).
1D-myo-Inositol 3-phosphate <=> myo-Inositol. 1D-myo-Inositol 3-phosphate + H2O <=> myo-Inositol + Orthophosphate (R01187, EC 3.1.3.25). Catalysed by myo-inositol-1(or 4)-monophosphatase: suhB (DUT67_06270).
L-Arginine <=> Agmatine. L-Arginine <=> Agmatine + CO2 (R00566, EC 4.1.1.19). Catalysed by arginine decarboxylase: speA (DUT67_02895).
(S)-Malate <=> Pyruvate + CO2. (S)-Malate + NADP+ <=> Pyruvate + CO2 + NADPH + H+ (R00216, EC 1.1.1.40). Catalysed by malate dehydrogenase (oxaloacetate-decarboxylating)(NADP+): maeB (DUT67_17980).
sn-Glycerol 3-phosphate <=> 1-Acyl-sn-glycerol 3-phosphate. sn-Glycerol 3-phosphate + Acyl-CoA <=> 1-Acyl-sn-glycerol 3-phosphate + CoA (R00851, EC 2.3.1.15). Catalysed by glycerol-3-phosphate O-acyltransferase: plsB (DUT67_19240).
1-Acyl-sn-glycerol 3-phosphate <=> Phosphatidate. Phosphatidate + CoA <=> 1-Acyl-sn-glycerol 3-phosphate + Acyl-CoA (R02241, EC 2.3.1.51). Catalysed by 1-acyl-sn-glycerol-3-phosphate acyltransferase: DUT67_20155.
(S)-1-Pyrroline-5-carboxylate <=> L-Proline. L-Proline + NAD+ <=> (S)-1-Pyrroline-5-carboxylate + NADH + H+ (R01248, EC 1.5.1.2). Catalysed by pyrroline-5-carboxylate reductase: proC.
1,6-Anhydro-N-acetyl-beta-muramate <=> N-Acetylmuramic acid 6-phosphate. ATP + 1,6-Anhydro-N-acetyl-beta-muramate + H2O <=> ADP + N-Acetylmuramic acid 6-phosphate (R12755, EC 2.7.1.170). Catalysed by anhydro-N-acetylmuramic acid kinase: anmK (DUT67_09190).
Prephenate <=> L-Arogenate. Oxaloacetate + L-Arogenate <=> L-Aspartate + Prephenate (R01731, EC 2.6.1.57). Catalysed by aromatic-amino-acid transaminase: DUT67_03895.
alpha-D-Glucose 6-phosphate <=> D-Glucose 1-phosphate. D-Glucose 1-phosphate <=> alpha-D-Glucose 6-phosphate (R00959, EC 5.4.2.2). Catalysed by phosphoglucomutase: pgm.
L-Ornithine <=> D-Ornithine (R00672, EC 5.1.1.10). Catalysed by amino-acid racemase: DUT67_15765.
L-Arogenate <=> L-Phenylalanine. L-Arogenate <=> L-Phenylalanine + H2O + CO2 (R00691, EC 4.2.1.51). Catalysed by chorismate mutase / prephenate dehydratase: pheA.
N-Acetyl-D-glucosamine <=> N-Acetyl-D-glucosamine 6-phosphate. ATP + N-Acetyl-D-glucosamine <=> ADP + N-Acetyl-D-glucosamine 6-phosphate (R01201, EC 2.7.1.59). Catalysed by N-acetylglucosamine kinase: nagK (DUT67_08690).
L-Ornithine <=> Putrescine. L-Ornithine <=> Putrescine + CO2 (R00670, EC 4.1.1.17). Catalysed by ornithine decarboxylase: DUT67_17395.
Nitrite <=> Ammonia. Ammonia + 3 NADP+ + 2 H2O <=> Nitrite + 3 NADPH + 3 H+ (R00789, EC 1.7.1.4). Catalysed by nitrite reductase [NAD(P)H]: nirB.
Hexadecanoic acid <=> Palmitoyl-CoA. ATP + Hexadecanoic acid + CoA <=> AMP + Palmitoyl-CoA + Diphosphate (R01280, EC 6.2.1.3). Catalysed by long-chain-fatty-acid---CoA ligase: DUT67_03340, fadD (DUT67_11405).
Ubiquinone + NADH + H+ => Ubiquinol + NAD+. Ubiquinone + NADH + H+ + 4 H+ <=> Ubiquinol + NAD+ + 4 H+ (R11945, EC 7.1.1.2). Catalysed by NADH-quinone oxidoreductase subunit A: DUT67_07375; NADH-quinone oxidoreductase subunit B: DUT67_07380; NADH-quinone oxidoreductase subunit E: nuoE (DUT67_07390); NADH-quinone oxidoreductase subunit F: nuoF (DUT67_07395); NADH-quinone oxidoreductase subunit G: nuoG (DUT67_07400); NADH-quinone oxidoreductase subunit H: nuoH (DUT67_07405); NADH-quinone oxidoreductase subunit I: nuoI (DUT67_07410); NADH-quinone oxidoreductase subunit J: nuoJ (DUT67_07415); NADH-quinone oxidoreductase subunit K: nuoK (DUT67_07420); NADH-quinone oxidoreductase subunit L: nuoL (DUT67_07425); NADH-quinone oxidoreductase subunit M: nuoM (DUT67_07430); NADH-quinone oxidoreductase subunit N: nuoN (DUT67_07435); NADH-quinone oxidoreductase subunit C/D: nuoC (DUT67_07385).
D-Ribose 5-phosphate <=> 5-Phospho-alpha-D-ribose 1-diphosphate. ATP + D-Ribose 5-phosphate <=> AMP + 5-Phospho-alpha-D-ribose 1-diphosphate (R01049, EC 2.7.6.1). Catalysed by ribose-phosphate pyrophosphokinase: prs (DUT67_10510).
2-Oxoadipate <=> Glutaryl-CoA. 2-Oxoadipate + CoA + NAD+ <=> Glutaryl-CoA + CO2 + NADH + H+ (R01933, EC 1.2.1.-). Catalysed by dihydrolipoyl dehydrogenase: lpdA; 2-oxoglutarate dehydrogenase E2 component (dihydrolipoamide succinyltransferase): odhB.
Malonyl-[acyl-carrier protein] + Hexadecanoyl-[acp] <=> 3-Oxostearoyl-[acp]. Hexadecanoyl-[acp] + Malonyl-[acyl-carrier protein] <=> 3-Oxostearoyl-[acp] + Acyl-carrier protein + CO2 (R07762, EC 2.3.1.179, 2.3.1.41). Catalysed by 3-oxoacyl-[acyl-carrier-protein] synthase I: fabB; 3-oxoacyl-[acyl-carrier-protein] synthase II: fabF.
3-Oxostearoyl-[acp] <=> (3R)-3-Hydroxyoctadecanoyl-[acyl-carrier protein]. 3-Oxostearoyl-[acp] + NADPH + H+ <=> (3R)-3-Hydroxyoctadecanoyl-[acyl-carrier protein] + NADP+ (R07763, EC 1.1.1.100). Catalysed by 3-oxoacyl-[acyl-carrier protein] reductase: fabG, DUT67_16215.
(3R)-3-Hydroxyoctadecanoyl-[acyl-carrier protein] <=> (2E)-Octadecenoyl-[acp]. (3R)-3-Hydroxyoctadecanoyl-[acyl-carrier protein] <=> (2E)-Octadecenoyl-[acp] + H2O (R07764, EC 2.3.1.-, 4.2.1.-). Catalysed by 3-hydroxyacyl-[acyl-carrier-protein] dehydratase: fabZ.
(2E)-Octadecenoyl-[acp] <=> Octadecanoyl-[acyl-carrier protein]. (2E)-Octadecenoyl-[acp] + NADH + H+ <=> Octadecanoyl-[acyl-carrier protein] + NAD+ (R07765, EC 1.3.1.9). Catalysed by enoyl-[acyl-carrier protein] reductase I: fabI.
Octanoic acid <=> [Lipoyl-carrier protein E2]-N6-octanoyl-L-lysine. ATP + Octanoic acid + Lipoyl-carrier protein E2 <=> [Lipoyl-carrier protein E2]-N6-octanoyl-L-lysine + AMP + Diphosphate (R12429, EC 6.3.1.20). Catalysed by lipoate---protein ligase: DUT67_08740.
Retinol <=> Retinal. Retinol + NAD+ <=> Retinal + NADH + H+ (R02124, EC 1.1.1.1). Catalysed by S-(hydroxymethyl)glutathione dehydrogenase / alcohol dehydrogenase: DUT67_12760; alcohol dehydrogenase, propanol-preferring: adhP (DUT67_06515).
CoA <=> Acyl-carrier protein. CoA + Apo-[acyl-carrier protein] <=> Adenosine 3',5'-bisphosphate + Acyl-carrier protein (R01625, EC 2.7.8.7). Catalysed by holo-[acyl-carrier protein] synthase: acpS (DUT67_06095); enterobactin synthetase component D / holo-[acyl-carrier protein] synthase: DUT67_19465.
Acyl-carrier protein <=> Pantetheine 4'-phosphate. Acyl-carrier protein + H2O <=> Pantetheine 4'-phosphate + Apo-[acyl-carrier protein] (R01623, EC 3.1.4.14). Catalysed by acyl carrier protein phosphodiesterase: DUT67_16680.
Pantetheine 4'-phosphate <=> Dephospho-CoA. Dephospho-CoA + H2O <=> Pantetheine 4'-phosphate + AMP (R03036, EC 3.6.1.9). Catalysed by nucleoside triphosphate diphosphatase: mazG (DUT67_04375).
Butanoyl-CoA <=> Acetoacetyl-CoA. Butanoyl-CoA + Acetoacetate <=> Butanoic acid + Acetoacetyl-CoA (R01365, EC 2.8.3.9). Catalysed by acetate CoA/acetoacetate CoA-transferase alpha subunit: atoD (DUT67_15815); acetate CoA/acetoacetate CoA-transferase beta subunit: DUT67_15820.
Acetoacetyl-CoA <=> Acetoacetate. Acetoacetyl-CoA + Acetate <=> Acetoacetate + Acetyl-CoA (R01359, EC 2.8.3.8). Catalysed by acetate CoA/acetoacetate CoA-transferase alpha subunit: atoD; acetate CoA/acetoacetate CoA-transferase beta subunit: DUT67_15820.
(S)-3-Hydroxybutanoyl-CoA <=> (R)-3-Hydroxybutanoyl-CoA (R03276, EC 5.1.2.3). Catalysed by 3-hydroxyacyl-CoA dehydrogenase / enoyl-CoA hydratase / 3-hydroxybutyryl-CoA epimerase: fadJ; 3-hydroxyacyl-CoA dehydrogenase / enoyl-CoA hydratase / 3-hydroxybutyryl-CoA epimerase / enoyl-CoA isomerase: fadB.
3-Oxopropanoate <=> beta-Alanine. beta-Alanine + 2-Oxoglutarate <=> 3-Oxopropanoate + L-Glutamate (R00908, EC 2.6.1.19). Catalysed by 4-aminobutyrate aminotransferase: DUT67_09820.
Propanoyl-CoA <=> Propanoyl phosphate. Propanoyl-CoA + Orthophosphate <=> Propanoyl phosphate + CoA (R00921, EC 2.3.1.8). Catalysed by phosphate acetyltransferase: pta.
Propanoyl-CoA <=> 2-Methylacetoacetyl-CoA. Propanoyl-CoA + Acetyl-CoA <=> CoA + 2-Methylacetoacetyl-CoA (R00927, EC 2.3.1.16). Catalysed by acetyl-CoA acyltransferase: fadI, fadA.
2,5-Dichloro-4-oxohex-2-enedioate <=> 2,5-Dichloro-carboxymethylenebut-2-en-4-olide. 2,5-Dichloro-carboxymethylenebut-2-en-4-olide + H2O <=> 2,5-Dichloro-4-oxohex-2-enedioate (R06835, EC 3.1.1.45). Catalysed by carboxymethylenebutenolidase: DUT67_21105.
Fumarate <=> L-Aspartate. L-Aspartate <=> Fumarate + Ammonia (R00490, EC 4.3.1.1). Catalysed by aspartate ammonia-lyase: aspA (DUT67_19270), aspA (DUT67_19820).
L-Glutamate <=> L-Glutamine. L-Glutamine + H2O <=> L-Glutamate + Ammonia (R00256, EC 6.3.5.5). Catalysed by carbamoyl-phosphate synthase large subunit: carB; carbamoyl-phosphate synthase small subunit: carA.
2-Oxoglutaramate <=> 2-Oxoglutarate. 2-Oxoglutaramate + H2O <=> 2-Oxoglutarate + Ammonia (R00269, EC 3.5.1.3). Catalysed by omega-amidase: DUT67_04810.
L-Glutamate <=> D-Glutamate (R00260, EC 5.1.1.3). Catalysed by glutamate racemase: murI (DUT67_01165).
2-Oxoglutarate <=> L-Glutamate. 2 L-Glutamate + NADP+ <=> L-Glutamine + 2-Oxoglutarate + NADPH + H+ (R00114, EC 1.4.1.13). Catalysed by glutamate synthase (NADPH) large chain: gltB; glutamate synthase (NADPH) small chain: DUT67_20380.
2-Hydroxy-3-oxopropanoate <=> 2-Dehydro-3-deoxy-D-glucarate. 2-Hydroxy-3-oxopropanoate + Pyruvate <=> 2-Dehydro-3-deoxy-D-glucarate (R03277, EC 4.1.2.20). Catalysed by 2-dehydro-3-deoxyglucarate aldolase: garL (DUT67_04345).
Glyoxylate <=> Glycolate. Glycolate + NADP+ <=> Glyoxylate + NADPH + H+ (R00465, EC 1.1.1.79). Catalysed by glyoxylate/hydroxypyruvate/2-ketogluconate reductase: ghrB.
(4R)-4-Hydroxy-2-oxoglutarate <=> L-erythro-4-Hydroxyglutamate. L-erythro-4-Hydroxyglutamate + 2-Oxoglutarate <=> (4R)-4-Hydroxy-2-oxoglutarate + L-Glutamate (R05052, EC 2.6.1.1). Catalysed by aspartate aminotransferase: DUT67_12190.
(4R)-4-Hydroxy-2-oxoglutarate <=> L-erythro-4-Hydroxyglutamate. D-Aspartate + (4R)-4-Hydroxy-2-oxoglutarate <=> Oxaloacetate + L-erythro-4-Hydroxyglutamate (R05053, EC 2.6.1.21). Catalysed by D-alanine transaminase: DUT67_06935.
Glycolaldehyde <=> Glycolate. Glycolaldehyde + NAD+ + H2O <=> Glycolate + NADH + H+ (R01333, EC 1.2.1.21). Catalysed by lactaldehyde dehydrogenase / glycolaldehyde dehydrogenase: aldA (DUT67_21405).
Pyridoxine <=> Pyridoxine phosphate. ATP + Pyridoxine <=> ADP + Pyridoxine phosphate (R01909, EC 2.7.1.35). Catalysed by pyridoxine kinase: pdxY (DUT67_09210).
Glycine <=> L-2-Amino-3-oxobutanoic acid. Acetyl-CoA + Glycine <=> CoA + L-2-Amino-3-oxobutanoic acid (R00371, EC 2.3.1.29). Catalysed by glycine C-acetyltransferase: DUT67_21175.
L-Threonine <=> L-2-Amino-3-oxobutanoic acid. L-Threonine + NAD+ <=> L-2-Amino-3-oxobutanoic acid + NADH + H+ (R01465, EC 1.1.1.103). Catalysed by threonine 3-dehydrogenase: tdh (DUT67_21170).
Ammonia <=> Hydroxylamine. Ammonia + NAD+ + H2O <=> Hydroxylamine + NADH + H+ (R00143, EC 1.7.99.1). Catalysed by hydroxylamine reductase: hcp (DUT67_12575).
Carbamoyl phosphate + Oxamate <=> Oxalureate. Carbamoyl phosphate + Oxamate <=> Orthophosphate + Oxalureate (R02937, EC 2.1.3.5). Catalysed by oxamate carbamoyltransferase: DUT67_04760.
L-Aspartate <=> D-Aspartate (R00491, EC 5.1.1.13). Catalysed by aspartate racemase: DUT67_14320, DUT67_14460.
Pyruvate <=> (S)-Lactate. (S)-Lactate + 2 Ferricytochrome c <=> Pyruvate + 2 Ferrocytochrome c + 2 H+ (R00196, EC 1.1.2.3). Catalysed by L-lactate dehydrogenase (cytochrome): lldD (DUT67_21400).
Acetate <=> Acetyl adenylate. ATP + Acetate <=> Diphosphate + Acetyl adenylate (R00316, EC 6.2.1.1). Catalysed by acetyl-CoA synthetase: acs.
Acetyl adenylate <=> Acetyl-CoA. Acetyl adenylate + CoA <=> AMP + Acetyl-CoA (R00236, EC 6.2.1.1). Catalysed by acetyl-CoA synthetase: acs.
Acetaldehyde <=> Acetate. Acetaldehyde + NADP+ + H2O <=> Acetate + NADPH + H+ (R00711, EC 1.2.1.-). Catalysed by aldehyde dehydrogenase: DUT67_21520.
Methylphosphonate <=> alpha-D-Ribose 1-methylphosphonate 5-triphosphate. ATP + Methylphosphonate <=> alpha-D-Ribose 1-methylphosphonate 5-triphosphate + Adenine (R10185, EC 2.7.8.37). Catalysed by alpha-D-ribose 1-methylphosphonate 5-triphosphate synthase subunit PhnL: phnL (DUT67_19370); alpha-D-ribose 1-methylphosphonate 5-triphosphate synthase subunit PhnI: DUT67_19385; alpha-D-ribose 1-methylphosphonate 5-triphosphate synthase subunit PhnH: phnH (DUT67_19390); alpha-D-ribose 1-methylphosphonate 5-triphosphate synthase subunit PhnG: phnG (DUT67_19395).
alpha-D-Ribose 1-methylphosphonate 5-triphosphate <=> alpha-D-Ribose 1-methylphosphonate 5-phosphate. alpha-D-Ribose 1-methylphosphonate 5-triphosphate + H2O <=> alpha-D-Ribose 1-methylphosphonate 5-phosphate + Diphosphate (R10186, EC 3.6.1.63). Catalysed by alpha-D-ribose 1-methylphosphonate 5-triphosphate diphosphatase: phnM (DUT67_19365).
alpha-D-Ribose 1-methylphosphonate 5-phosphate <=> alpha-D-Ribose 1,2-cyclic phosphate 5-phosphate. alpha-D-Ribose 1-methylphosphonate 5-phosphate + S-Adenosyl-L-methionine + Reduced acceptor <=> alpha-D-Ribose 1,2-cyclic phosphate 5-phosphate + Methane + L-Methionine + 5'-Deoxyadenosine + Acceptor (R10204, EC 4.7.1.1). Catalysed by alpha-D-ribose 1-methylphosphonate 5-phosphate C-P lyase: DUT67_19380.
alpha-D-Ribose 1,2-cyclic phosphate 5-phosphate <=> D-Ribose 1,5-bisphosphate. alpha-D-Ribose 1,2-cyclic phosphate 5-phosphate + H2O <=> D-Ribose 1,5-bisphosphate (R10205, EC 3.1.4.55). Catalysed by phosphoribosyl 1,2-cyclic phosphate phosphodiesterase: phnP (DUT67_19355).
D-Ribose 1,5-bisphosphate <=> 5-Phospho-alpha-D-ribose 1-diphosphate. D-Ribose 1,5-bisphosphate + ATP <=> 5-Phospho-alpha-D-ribose 1-diphosphate + ADP (R06836, EC 2.7.4.23). Catalysed by ribose 1,5-bisphosphokinase: phnN (DUT67_19360).
Methylglyoxal <=> Pyruvate. Methylglyoxal + NAD+ + H2O <=> Pyruvate + NADH + H+ (R00203, EC 1.2.1.22). Catalysed by lactaldehyde dehydrogenase / glycolaldehyde dehydrogenase: aldA.
Acetyl phosphate <=> Acetate. Acetyl phosphate + H2O <=> Acetate + Orthophosphate (R00317, EC 3.6.1.7). Catalysed by acylphosphatase: yccX (DUT67_08350).
Pyruvate <=> Acetyl-CoA. Acetyl-CoA + Formate <=> CoA + Pyruvate (R00212, EC 2.3.1.54). Catalysed by formate C-acetyltransferase: pflB (DUT67_12465).
Pyruvate <=> (R)-Lactate. (R)-Lactate + NAD+ <=> Pyruvate + NADH + H+ (R00704, EC 1.1.1.28). Catalysed by D-lactate dehydrogenase (quinone): dld (DUT67_06615); D-lactate dehydrogenase: DUT67_09555.
Pyruvate <=> L-Cysteine. L-Cysteine + H2O <=> Hydrogen sulfide + Pyruvate + Ammonia (R00782, EC 4.4.1.13). Catalysed by cysteine-S-conjugate beta-lyase: metC.
L-Cystine <=> Thiocysteine. L-Cystine + H2O <=> Pyruvate + Ammonia + Thiocysteine (R02408, EC 4.4.1.13). Catalysed by cysteine-S-conjugate beta-lyase: metC.
L-Cysteate <=> 3-Sulfopyruvate. L-Cysteate + 2-Oxoglutarate <=> 3-Sulfopyruvate + L-Glutamate (R02433, EC 2.6.1.1). Catalysed by aspartate aminotransferase: DUT67_12190.
L-Cysteate <=> Pyruvate. L-Cysteate + H2O <=> Pyruvate + HSO3- + Ammonia (R07634, EC 4.4.1.25). Catalysed by L-cysteate sulfo-lyase: DUT67_14325.
Pyruvate <=> D-Alanine. D-Alanine + 2-Oxoglutarate <=> Pyruvate + D-Glutamate (R01148, EC 2.6.1.21). Catalysed by D-alanine transaminase: DUT67_06935.
D-Alanine <=> D-Alanyl-D-alanine. ATP + 2 D-Alanine <=> ADP + Orthophosphate + D-Alanyl-D-alanine (R01150, EC 6.3.2.4). Catalysed by D-alanine-D-alanine ligase: DUT67_03420.
D-Alanine <=> O-D-Alanyl-poly(ribitol phosphate). ATP + D-Alanine + Poly(ribitol phosphate) <=> AMP + Diphosphate + O-D-Alanyl-poly(ribitol phosphate) (R02718, EC 6.1.1.13). Catalysed by D-alanine--poly(phosphoribitol) ligase subunit 1: DUT67_06895; D-alanine--poly(phosphoribitol) ligase subunit 2: DUT67_06900.
Pyruvate <=> D-Alanine. D-Amino acid + Pyruvate <=> 2-Oxo acid + D-Alanine (R01344, EC 2.6.1.21). Catalysed by D-alanine transaminase: DUT67_06935.
Pyruvate <=> Mercaptopyruvate. Mercaptopyruvate + Thioredoxin <=> Hydrogen sulfide + Pyruvate + Thioredoxin disulfide (R03105, EC 2.8.1.2). Catalysed by thiosulfate/3-mercaptopyruvate sulfurtransferase: sseA (DUT67_06335).
L-Cysteine <=> D-Cysteine (R00903, EC 5.1.1.10). Catalysed by amino-acid racemase: DUT67_15765.
3-Sulfinylpyruvate <=> 3-Sulfino-L-alanine. 3-Sulfino-L-alanine + 2-Oxoglutarate <=> 3-Sulfinylpyruvate + L-Glutamate (R02619, EC 2.6.1.1). Catalysed by aspartate aminotransferase: DUT67_12190.
L-Cysteine + [Enzyme]-cysteine <=> [Enzyme]-S-sulfanylcysteine. [Enzyme]-cysteine + L-Cysteine <=> [Enzyme]-S-sulfanylcysteine + L-Alanine (R07460, EC 2.8.1.7). Catalysed by cysteine desulfurase: DUT67_06285, nifS (DUT67_07835).
Pyruvate <=> (R)-Lactate. (R)-Lactate + Quinone <=> Pyruvate + Hydroquinone (R11591, EC 1.1.5.12). Catalysed by D-lactate dehydrogenase (quinone): dld.
Mercaptopyruvate <=> L-Cysteine. L-Cysteine + 2-Oxoglutarate <=> Mercaptopyruvate + Glutamate (R00896, EC 2.6.1.1). Catalysed by aspartate aminotransferase: DUT67_12190.
Methylglyoxal <=> Hydroxyacetone. Methylglyoxal + NADPH + H+ <=> Hydroxyacetone + NADP+ (R02528, EC 1.1.1.-). Catalysed by NADP-dependent alcohol dehydrogenase: yqhD (DUT67_20135).
Phosphoenolpyruvate <=> Pyruvate. Nucleoside triphosphate + Pyruvate <=> NDP + Phosphoenolpyruvate (R02320, EC 2.7.1.40). Catalysed by pyruvate kinase: pykF, pyk.
Oxaloacetate <=> L-Aspartate. L-Aspartate + H2O + Oxygen <=> Oxaloacetate + Ammonia + Hydrogen peroxide (R00357, EC 1.4.3.16). Catalysed by L-aspartate oxidase: nadB.
Glyoxylate <=> Glycolate. Glycolate + NAD+ <=> Glyoxylate + NADH + H+ (R00717, EC 1.1.1.29). Catalysed by glycerate dehydrogenase: DUT67_12795.
2-Oxoglutarate <=> Succinyl-CoA. 2-Oxoglutarate + CoA + NAD+ <=> Succinyl-CoA + CO2 + NADH + H+ (R08549, EC 1.2.1.105). Catalysed by 2-oxoglutarate dehydrogenase E1 component: sucA; dihydrolipoyl dehydrogenase: lpdA; 2-oxoglutarate dehydrogenase E2 component (dihydrolipoamide succinyltransferase): odhB.
L-Glutamine <=> D-Glutamine (R00579, EC 5.1.1.10). Catalysed by amino-acid racemase: DUT67_15765.
Long-chain acyl-[acyl-carrier protein] <=> 5'-Methylthioadenosine. Acyl-[acyl-carrier protein] + S-Adenosyl-L-methionine <=> Acyl-carrier protein + 5'-Methylthioadenosine + N-Acyl-L-homoserine lactone (R08940, EC 2.3.1.184). Catalysed by acyl homoserine lactone synthase: DUT67_21470.
2-Methylprop-2-enoyl-CoA <=> (S)-3-Hydroxyisobutyryl-CoA. 2-Methylprop-2-enoyl-CoA + H2O <=> (S)-3-Hydroxyisobutyryl-CoA (R04224, EC 4.2.1.17). Catalysed by 3-hydroxyacyl-CoA dehydrogenase / enoyl-CoA hydratase / 3-hydroxybutyryl-CoA epimerase: fadJ; 3-hydroxyacyl-CoA dehydrogenase / enoyl-CoA hydratase / 3-hydroxybutyryl-CoA epimerase / enoyl-CoA isomerase: fadB.

The pathway described above: Metabolic pathways - Pectobacterium peruviense
KEGG pathway ppeu01100
